Cardiolipin Biosynthesis CL(18:1(9Z)/22:5(4Z,7Z,10Z,13Z,16Z)/18:1(9Z)/22:6(4Z,7Z,10Z,13Z,16Z,19Z)) (SMP0079362, PW080378)

Organism: Bos taurus
Category: Metabolic
Propagated by homology from PW030041

Description
Cardiolipin (CL) is an important component of the inner mitochondrial membrane where it constitutes about 20% of the total lipid composition. It is essential for the optimal function of numerous enzymes that are involved in mitochondrial energy metabolism. (Wikipedia) Cardiolipin biosynthesis occurs mainly in the mitochondria, but there also exists an alternative synthesis route for CDP-diacylglycerol that takes place in the endoplasmic reticulum. This second route may supplement this pathway. All membrane-localized enzymes are coloured dark green in the image. First, dihydroxyacetone phosphate (or glycerone phosphate) from glycolysis is used by the cytosolic enzyme glycerol-3-phosphate dehydrogenase [NAD(+)] to synthesize sn-glycerol 3-phosphate. Second, the mitochondrial outer membrane enzyme glycerol-3-phosphate acyltransferase esterifies an acyl-group to the sn-1 position of sn-glycerol 3-phosphate to form 1-acyl-sn-glycerol 3-phosphate (lysophosphatidic acid or LPA). Third, the enzyme 1-acyl-sn-glycerol-3-phosphate acyltransferase converts LPA into phosphatidic acid (PA or 1,2-diacyl-sn-glycerol 3-phosphate) by esterifying an acyl-group to the sn-2 position of the glycerol backbone. PA is then transferred to the inner mitochondrial membrane to continue cardiolipin synthesis. Fourth, magnesium-dependent phosphatidate cytidylyltransferase catalyzes the conversion of PA into CDP-diacylglycerol. Fifth, CDP-diacylglycerol--glycerol-3-phosphate 3-phosphatidyltransferase synthesizes phosphatidylglycerophosphate (PGP). Sixth, phosphatidylglycerophosphatase and protein-tyrosine phosphatase dephosphorylates PGP to form phosphatidylglycerol (PG). Last, cardiolipin synthase catalyzes the synthesis of cardiolipin by transferring a phosphatidyl group from a second CDP-diacylglycerol to PG. It requires a divalent metal cation cofactor.

Reactions
1. NADH + Dihydroxyacetone phosphate + Hydrogen Ion => NAD + Glycerol 3-phosphate; catalyst: Glycerol-3-phosphate dehydrogenase [NAD(+)], cytoplasmic (GPD1)
2. Oleoyl-CoA + Glycerol 3-phosphate => Coenzyme A + LPA(18:1(9Z)/0:0); catalyst: Dihydroxyacetone phosphate acyltransferase (GNPAT)
3. Osbondoyl-CoA + LPA(18:1(9Z)/0:0) => Coenzyme A + PA(18:1(9Z)/22:5(4Z,7Z,10Z,13Z,16Z)); catalyst: 1-acyl-sn-glycerol-3-phosphate acyltransferase delta (AGPAT4)
4. Transport: PA(18:1(9Z)/22:5(4Z,7Z,10Z,13Z,16Z)) [Mitochondrial Outer Membrane] => PA(18:1(9Z)/22:5(4Z,7Z,10Z,13Z,16Z)) [Mitochondrial Inner Membrane]
5. Cytidine triphosphate + PA(18:1(9Z)/22:5(4Z,7Z,10Z,13Z,16Z)) => CDP-DG(18:1(9Z)/22:5(4Z,7Z,10Z,13Z,16Z)) + Pyrophosphate; catalyst: Phosphatidate cytidylyltransferase 2 (CDS2); EC 2.7.7.41
6. CDP-DG(18:1(9Z)/22:5(4Z,7Z,10Z,13Z,16Z)) + Glycerol 3-phosphate => Cytidine monophosphate + PGP(18:1(9Z)/22:5(4Z,7Z,10Z,13Z,16Z)); catalyst: CDP-diacylglycerol--glycerol-3-phosphate 3-phosphatidyltransferase, mitochondrial (PGS1); EC 2.7.8.5
7. Water + PGP(18:1(9Z)/22:5(4Z,7Z,10Z,13Z,16Z)) => PG(18:1(9Z)/22:5(4Z,7Z,10Z,13Z,16Z)) + Phosphate; catalyst: Protein tyrosine phosphatase, mitochondrial 1 (PTPMT1)
8. CDP-DG(18:1(9Z)/22:6(4Z,7Z,10Z,13Z,16Z,19Z)) + PG(18:1(9Z)/22:5(4Z,7Z,10Z,13Z,16Z)) => Cytidine monophosphate + CL(18:1(9Z)/22:5(4Z,7Z,10Z,13Z,16Z)/18:1(9Z)/22:6(4Z,7Z,10Z,13Z,16Z,19Z)); catalyst: CRLS1 protein (CRLS1)

Linked pathways
Glycolysis via Dihydroxyacetone phosphate

Proteins
Glycerol-3-phosphate dehydrogenase [NAD(+)], cytoplasmic (GPD1, Q5EA88); Phosphatidate cytidylyltransferase 2 (CDS2, A0JNC1); Dihydroxyacetone phosphate acyltransferase (GNPAT, A4IF87); CDP-diacylglycerol--glycerol-3-phosphate 3-phosphatidyltransferase, mitochondrial (PGS1, Q2KJ28); CRLS1 protein (CRLS1, A5PJS7); Protein tyrosine phosphatase, mitochondrial 1 (PTPMT1, Q2NKZ7); 1-acyl-sn-glycerol-3-phosphate acyltransferase delta (AGPAT4, Q5E9R2)

Metabolites
CDP-DG(18:1(9Z)/22:5(4Z,7Z,10Z,13Z,16Z)); CDP-DG(18:1(9Z)/22:6(4Z,7Z,10Z,13Z,16Z,19Z)); CL(18:1(9Z)/22:5(4Z,7Z,10Z,13Z,16Z)/18:1(9Z)/22:6(4Z,7Z,10Z,13Z,16Z,19Z)); Coenzyme A; Cytidine monophosphate; Cytidine triphosphate; Dihydroxyacetone phosphate; Glycerol 3-phosphate; Hydrogen Ion; LPA(18:1(9Z)/0:0); NAD; NADH; Oleoyl-CoA; Osbondoyl-CoA; PA(18:1(9Z)/22:5(4Z,7Z,10Z,13Z,16Z)); PG(18:1(9Z)/22:5(4Z,7Z,10Z,13Z,16Z)); PGP(18:1(9Z)/22:5(4Z,7Z,10Z,13Z,16Z)); Phosphate; Pyrophosphate; Water

References
PMID 22409430